pyrimidine deoxyribonucleotides biosynthesis from CTP in an organism or community that the file does not name
Subsystem of Ectocarpus_Saccharina_orthofinder (natJimenez/eukaryo_methods), a genome-scale metabolic model of an organism or community that the file does not name. It holds 8 reactions and 647 genes.

1. nucleoside-triphosphatase
   H2O + CTP → H+ + phosphate + CDP  (cytosol)
   Genes: (CBJ25819.1) or (CBN78025.1) or (CBJ26927.1) or (CBN79434.1) or (CBJ25597.1) or (CBN78857.1) or (CBJ26589.1) or (CBJ29733.1) or (CBJ34064.1) or (CBN78680.1) or (CBJ30094.1) or (CBJ30911.1) or (CBN75086.1) or (CBN79844.1) or (CBJ25902.1) or (CBJ25570.1) or (CBJ49240.1) or (CBJ34262.1) or (CBJ49241.1) or (CBJ30475.1) or (CBN74485.1) or (CBJ32211.1) or (CBJ27165.1) or (CBJ26575.1) or (CBN78602.1) or (CBJ29591.1) or (CBJ28848.1) or (CBJ33858.1) or (CBJ26585.1) or (CBN76796.1) or (CBJ25692.1) or (CBJ31925.1) or (CBN79814.1) or (CBJ26118.1) or (CBJ31177.1) or (CBN76831.1) or (CBN78425.1) or (CBJ27797.1) or (CBN79706.1) or (CBJ28718.1) or (CBN75457.1) or (CBJ27995.1) or (CBJ27601.1) or (CBJ33234.1) or (CBJ26510.1) or (CBJ26742.1 and CBJ26745.1) or (CBN79862.1) or (CBN77857.2) or (CBJ32894.1 and CBJ32893.1) or (CBJ25859.1) or (CBN80029.1) or (CBN79839.1) or (CBJ26663.1) or (CBJ26063.1) or (CBJ33955.1 and CBN79175.2) or (CBN78033.1) or (CBJ30661.1) or (CBN80092.1) or (CBJ31567.1) or (CBJ48587.1) or (CBJ32357.1) or (CBN74474.1) or (CBN76624.1) or (CBN77260.1) or (CBN77100.1) or (CBJ32924.1) or (CBJ28050.1) or (CBN76266.1) or (CBJ28871.1) or (CBJ26156.1) or (CBJ29027.1) or (CBJ27171.1) or (CBJ33238.1) or (CBN75205.1) or (CBJ28849.1) or (CBJ30814.1) or (CBJ27565.1) or (CBN75259.1) or (CBJ30961.1) or (CBN78353.1) or (CBJ27020.1) or (CBJ27593.1) or (CBJ28373.1) or (CBJ48361.1) or (CBN75025.1) or (CBJ27150.1) or (CBJ32365.1) or (CBJ27994.1) or (CBN79102.1) or (CBJ25788.1) or (CBN74258.1) or (CBJ27655.1) or (CBN76877.1) or (CBN79295.1) or (CBJ28361.1) or (CBJ26121.1) or (CBJ27612.1) or (CBJ27952.1) or (CBN74313.1) or (CBJ25495.1 and CBN78377.1) or (CBN77005.1) or (CBN74772.1) or (CBJ27144.1) or (CBN74320.1 and CBJ29538.1 and CBJ26196.1 and CBN74750.1 and CBN74283.1) or (CBJ31108.1) or (CBN77136.1) or (CBJ28289.1) or (CBN76903.1) or (CBN74673.1) or (CBJ32786.1 and CBN78607.1) or (CBN76739.1) or (CBN79787.1) or (CBN78840.1) or (CBJ28140.1) or (CBJ48622.1 and CBJ48621.1 and CBJ48613.1 and CBJ48612.1 and CBJ48593.1 and CBJ48597.1) or (CBJ33547.1) or (CBN77321.1) or (CBJ31616.1) or (CBN74323.1) or (CBJ26647.1) or (CBN76937.1) or (CBN76032.1) or (CBN75957.1) or (CBJ27152.1) or (CBJ27872.1) or (CBJ26357.1) or (CBJ27307.1) or (CBN78455.1) or (CBN74787.1) or (CBJ30822.1) or (CBJ30400.1) or (CBN74507.1) or (CBN75115.1) or (CBJ48318.1) or (CBJ48818.1 and CBJ33450.1 and CBJ48817.1) or (CBJ31815.1) or (CBN75372.1) or (CBN77758.1) or (CBJ48312.1) or (CBN79234.1) or (CBJ26920.1) or (CBN79482.1) or (CBN77321.1) or (CBN77326.1) or (CBN74697.1) or (CBN76837.1) or (CBN78300.1) or (CBN75194.1) or (CBJ32464.1) or (CBN80234.1) or (CBJ32298.1) or (CBJ26987.1) or (CBJ26833.1) or (CBN79437.1) or (CBN77580.1) or (CBN75345.1) or (CBJ33833.1) or (CBN76186.1) or (CBJ26800.1) or (CBJ27873.1) or (CBJ31760.1) or (CBJ27499.1) or (CBJ29998.1) or (CBN74062.1) or (CBN73972.1) or (CBJ27082.1) or (CBJ31545.1) or (CBJ32638.1) or (CBJ25673.1) or (CBJ33128.1) or (CBJ25619.1) or (CBN74492.1) or (CBN77092.1) or (CBJ26730.1) or (CBN78506.1) or (CBJ26130.1) or (CBJ29271.1) or (CBN78159.1) or (CBN77892.1) or (CBN74466.1) or (CBJ28578.1) or (CBJ27084.1) or (CBJ27203.1) or (CBJ26936.1) or (CBN76895.1) or (CBN75290.1) or (CBJ27348.1) or (CBJ29357.1) or (CBJ30689.1) or (CBJ49006.1) or (CBJ29565.1) or (CBJ29114.1) or (CBJ48508.1) or (CBN73777.1) or (CBN79121.1) or (CBN77215.1) or (CBN79286.2) or (CBJ49060.1) or (CBJ26708.1) or (CBJ31872.1) or (CBJ26151.1) or (CBN76611.1) or (CBN74483.1) or (CBJ27444.1) or (CBJ26095.1) or (CBJ27342.1) or (CBJ48998.1) or (CBJ32786.1 and CBN78607.1) or (CBN80114.1) or (CBN80058.1) or (CBJ31561.1) or (CBJ32214.1) or (CBJ26300.1) or (CBN79143.1) or (CBJ27260.1) or (CBJ27291.1) or (CBJ30653.1) or (CBJ30781.1) or (CBN76113.1) or (CBN75187.1) or (CBJ27280.1) or (CBN79631.1) or (CBJ26283.1) or (CBJ29803.1) or (CBJ31346.1) or (CBN78321.1) or (CBN80058.1) or (CBN77858.1) or (CBN75652.1) or (CBN79008.1) or (CBN77163.1) or (CBJ33475.1) or (CBN73971.1 and CBN73968.1) or (CBN77095.1) or (CBN75774.1) or (CBJ31982.1) or (CBJ30657.1) or (CBJ27936.1) or (CBN74702.1) or (CBJ32379.1) or (CBJ26119.1) or (CBN75240.1) or (CBJ30823.1) or (CBJ32212.1) or (CBN78685.1) or (CBJ26065.1 and CBN79445.1 and CBN79446.1) or (CBN75560.1) or (CBN74031.1) or (CBN79685.1) or (CBJ32786.1 and CBN78607.1) or (CBJ33348.1) or (CBN74093.1) or (CBN76817.1) or (CBJ28876.1) or (CBN80233.1) or (CBN74305.1) or (CBJ27761.1) or (CBJ30201.1) or (CBJ27270.1) or (CBJ33278.1) or (CBJ32838.1) or (CBN75594.1) or (CBJ26838.1) or (CBN77086.1) or (CBN74042.1) or (CBN74574.1) or (CBJ33718.1) or (CBN77891.1 and CBN77893.1) or (CBJ29784.1) or (CBN76802.1) or (CBJ29700.1) or (CBJ31903.1) or (CBN77992.1) or (CBJ32786.1 and CBN78607.1) or (CBJ29839.1) or (CBN77053.1) or (CBJ29130.1) or (CBN78490.1) or (CBN76984.1) or (CBN76021.1) or (CBJ31305.1) or (CBN74720.1) or (CBN76232.1) or (CBJ30645.1) or (CBJ32993.1) or (CBJ29680.1) or (CBN76650.1) or (CBJ33298.1) or (CBJ33553.1) or (CBJ26475.1) or (CBN75857.1) or (CBN78084.1) or (CBJ33628.1) or (CBJ28419.1) or (CBJ31874.1) or (CBN73838.1) or (CBJ30035.1) or (CBN76659.1) or (CBN74882.1) or (CBN74377.1) or (CBJ30606.1) or (CBN77726.1) or (CBN75577.1) or (CBJ28419.1) or (CBJ27073.1) or (CBJ28157.1) or (CBN79428.1) or (CBJ49229.1) or (CBN76011.1) or (CBJ29784.1) or (CBJ33219.1) or (CBN77052.1) or (CBN75519.1 and CBJ28936.1 and CBJ28935.1) or (CBN79257.1) or (CBN75378.1) or (CBN77688.1) or (CBN78716.1) or (CBJ28827.1) or (CBN75362.1) or (CBJ27784.1) or (CBN76883.1) or (CBJ30358.1) or (CBJ29090.1) or (CBN78360.1) or (CBJ29275.1) or (CBN77892.1) or (CBN75367.1) or (CBJ31458.1) or (CBJ28829.1) or (CBJ31428.1) or (CBN73860.1) or (CBN75449.1) or (CBN73878.1) or (CBN79332.1 and CBN74726.1 and CBJ30507.1) or (CBN76550.1) or (CBN78074.1) or (CBJ26719.1) or (CBJ49181.1) or (CBJ25567.1) or (CBJ25912.1) or (CBJ26742.1 and CBJ26745.1) or (CBJ26477.1) or (CBN79392.1) or (CBN75554.1) or (CBN78883.1) or (CBJ49194.1) or (CBN74581.1 and CBN74589.1) or (CBN78452.1) or (CBN74608.1) or (CBN76517.1) or (CBN79742.1) or (CBJ26552.1) or (CBJ31562.1 and CBN77159.1 and CBJ26246.1 and CBN79778.1 and CBJ48972.1 and CBN75798.1) or (CBN75296.1) or (CBN79954.1 and CBN79962.1) or (CBJ48399.1) or (CBN75609.1) or (CBJ32236.1) or (CBJ29052.1) or (CBJ29115.1) or (CBN76032.1) or (CBJ25832.1) or (CBN73914.1) or (CBN77149.1) or (CBN74939.1) or (CBN74428.1) or (CBN75722.1) or (CBJ48650.1) or (CBJ32499.1) or (CBJ29212.1) or (CBJ30272.1) or (CBJ26207.1 and CBN75740.1 and CBJ25713.1 and CBJ32850.1 and CBN74851.1 and CBJ32852.1 and CBJ25715.1 and CBJ25655.1 and CBJ25719.1) or (CBJ34159.1) or (CBJ30064.1) or (CBJ31339.1) or (CBN74879.1) or (CBN78456.1) or (CBN74235.1) or (CBJ26829.1) or (CBN74576.1) or (CBN75784.1) or (CBJ26628.1) or (CBJ48633.1) or (CBJ32550.1) or (CBJ28622.1) or (CBJ27624.1) or (CBJ48791.1) or (CBN77626.1 and CBJ32504.1 and CBN77627.1 and CBJ32503.1) or (CBN79208.1) or (CBN74473.1) or (CBN77088.1) or (CBN78387.1) or (CBN79051.1) or (CBJ48963.1) or (CBN78370.1) or (CBN74178.1) or (CBJ26334.1) or (CBN77287.1) or (CBN77626.1 and CBJ32504.1 and CBN77627.1 and CBJ32503.1) or (CBJ49249.1) or (CBN78127.1) or (CBN77890.1) or (CBN74494.1) or (CBN75097.1) or (CBJ27603.1) or (CBJ26371.1) or (CBN79676.1) or (CBN74276.1) or (CBJ48981.1) or (CBJ48697.1) or (CBN79513.1) or (CBN79868.1) or (CBJ26876.1) or (CBJ30701.1 and CBJ26064.1) or (CBN77173.1) or (CBJ25495.1 and CBN78377.1) or (CBJ32567.1) or (CBJ26144.1) or (CBJ27512.1) or (CBN76558.1) or (CBN76008.1) or (CBJ27386.1) or (CBN77859.1) or (CBN75110.1) or (CBN77321.1) or (CBN79983.1) or (CBJ49156.1) or (CBJ48590.1) or (CBJ28531.1) or (CBN76190.1) or (CBJ25862.1) or (CBN73875.1) or (CBJ32863.1) or (CBJ26203.1) or (CBJ49262.1) or (CBN77581.1) or (CBJ31111.1) or (CBJ26996.1) or (CBN76493.1) or (CBJ29096.1) or (CBJ29188.1) or (CBN78973.1) or (CBN75303.1) or (CBN75874.1) or (CBJ28124.1) or (CBJ28362.1) or (CBJ31756.1) or (CBN74047.1) or (CBN76905.1) or (CBJ27771.1) or (CBJ29378.1) or (CBN77321.1) or (CBN78038.1) or (CBN79938.1) or (CBJ27669.1) or (CBJ26378.1) or (CBN78192.1) or (CBN78243.1) or (CBJ27911.1) or (CBN75858.1) or (CBJ29277.1) or (CBJ26643.1) or (CBJ28278.1) or (CBN79021.1) or (CBN79972.1) or (CBJ33632.1) or (CBJ27141.1) or (CBJ26106.1) or (CBJ29567.1) or (CBJ32751.1) or (CBJ26524.1) or (CBJ29507.1) or (CBJ27456.1) or (CBJ32786.1 and CBN78607.1) or (CBJ30470.1) or (CBN76243.1) or (CBJ26881.1) or (CBJ27989.1) or (CBN80223.1) or (CBJ32625.1) or (CBN76508.1) or (CBJ30041.1) or (CBJ28782.1) or (CBJ31189.1) or (CBJ30850.1) or (CBN77357.1) or (CBJ30495.1) or (CBJ30328.1) or (CBJ32986.1) or (CBJ48913.1) or (CBJ30697.1) or (CBJ32462.1) or (CBJ30228.1 and CBN76228.1) or (CBN79305.1) or (CBJ27673.1) or (CBN78950.1) or (CBJ28902.1) or (CBJ32861.1) or (CBJ28184.1 and CBN77373.1 and CBN77378.1) or (CBJ30889.1) or (CBJ27509.1) or (CBJ31735.1) or (CBJ48935.1) or (CBN79440.1) or (CBJ31562.1 and CBN77159.1 and CBJ26246.1 and CBN79778.1 and CBJ48972.1 and CBN75798.1) or (CBJ29923.1) or (CBJ25903.1) or (CBN73796.1) or (CBJ30754.1) or (CBN79493.1) or (CBN76951.1) or (CBJ25951.1) or (CBN75887.1) or (CBJ49083.1) or (CBJ31095.1) or (CBN74280.1) or (CBN80058.1) or (CBN77304.1) or (CBN75783.1) or (CBJ29342.1) or (CBJ30684.1) or (CBN76263.1) or (CBJ28568.1 and CBJ28571.1) or (CBN75519.1 and CBJ28936.1 and CBJ28935.1) or (CBJ32858.1) or (CBN75595.1) or (CBJ29252.1) or (CBN74032.1) or (CBN77168.1) or (CBJ25917.1) or (CBJ31092.1) or (CBJ26648.1) or (CBN78489.1) or (CBN77943.1) or (CBJ32685.1) or (CBJ30613.1) or (CBJ25864.1) or (CBN80058.1) or (CBJ29151.1) or (CBN75373.1) or (CBN75206.1) or (CBN79743.1) or (CBJ28298.1) or (CBN74933.1) or (CBN79195.1) or (CBN77668.1) or (CBJ27657.1) or (CBN77050.1) or (CBN73880.1) or (CBJ30963.1) or (CBJ26772.1) or (CBJ32297.1) or (CBN78439.1) or (CBJ32894.1 and CBJ32893.1) or (CBN76847.1) or (CBN76986.1) or (CBJ32765.1 and CBJ32766.1 and CBJ32723.1) or (CBN75628.1) or (CBN78811.1) or (CBN78974.1) or (CBN74577.1) or (CBN74497.1) or (CBJ30312.1) or (CBN79280.1 and CBN74034.1) or (CBJ30840.1) or (CBJ48854.1) or (CBJ30869.1) or (CBN77322.1 and CBN77323.1) or (CBN77321.1) or (CBJ33353.1) or (CBN74721.1) or (CBN75041.1) or (CBJ29840.1) or (CBN74782.1) or (CBN76245.1) or (CBN79847.1) or (CBJ28010.1) or (CBJ30138.1) or (CBJ28881.1) or (CBN74788.1) or (CBJ26499.1) or (CBN74044.1) or (CBJ25613.1) or (CBN74395.1) or (CBN76972.1) or (CBJ32599.1) or (CBJ25582.1) or (CBJ30729.1) or (CBJ30797.1) or (CBJ27232.1) or (CBJ26788.1) or (CBN75893.1) or (CBJ25904.1) or (CBJ26322.1) or (CBJ27256.1) or (CBJ26145.1) or (CBJ26444.1)

2. CDP reductase
   CDP + a reduced thioredoxin → dCDP + an oxidized thioredoxin + H2O  (cytosol)
   Genes: (CBJ27053.1) or (CBJ32887.1) or (CBJ29920.1) or (CBJ29109.1) or (CBJ30029.1) or (CBN78928.1 and CBN80471.1)

3. nucleoside diphosphate kinase
   dCDP + ATP → ADP + dCTP  (cytosol)
   Genes: (CBJ48918.1) or (CBJ27459.1) or (CBJ49264.1) or (CBJ28342.1) or (CBJ48641.1) or (CBN75928.1) or (CBJ30430.1) or (CBJ29920.1) or (CBJ48710.1)

4. nucleoside-diphosphatase
   H2O + dCDP → dCMP + phosphate + H+  (cytosol)
   Genes: (CBN74091.1) or (CBJ49083.1) or (CBJ27122.1)

5. dCMP deaminase
   H+ + dCMP + H2O → ammonium + dUMP  (cytosol)
   Genes: CBN75987.1

6. thymidylate synthase
   a 5,10-methylene-tetrahydrofolate + dUMP → dTMP + a 7,8-dihydrofolate  (cytosol)
   Genes: CBN76613.1

7. dTMP kinase
   ATP + dTMP → dTDP + ADP  (cytosol)
   Genes: CBJ31061.1

8. nucleoside diphosphate kinase
   dTDP + ATP → ADP + dTTP  (cytosol)
   Genes: (CBJ48641.1) or (CBJ49264.1) or (CBN75928.1) or (CBJ28342.1) or (CBJ48918.1) or (CBJ27459.1) or (CBJ30430.1) or (CBJ29920.1) or (CBJ48710.1)